# Dioxin degradation - Burkholderia thailandensis H0587
KEGG pathway btz00621
Organism: Burkholderia thailandensis H0587 (Prokaryotes > Bacteria > Betaproteobacteria > Burkholderia)
Genes are placed on KEGG's reference pathway by orthology. The organism may not use every step.
Class: Metabolism > Xenobiotics biodegradation and metabolism

## Reactions
4-Hydroxy-2-oxopentanoate => Pyruvate + Acetaldehyde. Acetaldehyde + Pyruvate <=> 4-Hydroxy-2-oxopentanoate (R00750, EC 4.1.3.39). Catalysed by 4-hydroxy 2-oxovalerate aldolase: dmpG (BTL_5690).
Acetaldehyde => Acetyl-CoA. Acetaldehyde + CoA + NAD+ <=> Acetyl-CoA + NADH + H+ (R00228, EC 1.2.1.10). Catalysed by acetaldehyde dehydrogenase: BTL_5689.
2-Hydroxymuconate <=> gamma-Oxalocrotonate (R03966, EC 5.3.2.6). Catalysed by 4-oxalocrotonate tautomerase: dmpI (BTL_4867), dmpI (BTL_5443), BTL_5706.
